One subsystem of Path2Models BMID000000140832, a genome-scale metabolic model of Dinoroseobacter shibae (strain DFL 12): 3 reactions and 3 genes.
The model assigns no subsystems; reactions are grouped by the KEGG pathway of their KEGG reaction, so a group may be only a fragment of its pathway. Arrows are two-way because the pipeline did not curate directions.

1. 4-Methylcatechol:oxygen 1,2-oxidoreductase(decyclizing), EC 1.13.11.1
   2 H(+) + 3-methyl-cis,cis-muconate <-> dioxygen + 4-methylcatechol  (intracellular)
   Genes: Dshi_0961

2. toluene,NADH:oxygen oxidoreductase (1,2-hydroxylating), EC 1.14.12.11
   H(+) + NADH(2-) + dioxygen + toluene <-> toluene-cis-1,2-dihydrodiol + NAD(+)  (intracellular)
   Genes: Dshi_0114

3. Toluene,NADPH:oxogen oxidoreductase (3-hydroxylating), EC 1.14.13.-
   H2O + 3-phenylphenol + NADP(+) <-> H(+) + dioxygen + NADPH + toluene  (intracellular)
   Genes: Dshi_1108

Subsystem: Toluene degradation